C5-Branched dibasic acid metabolism - Brucella suis bv. 2 PT09143
KEGG pathway bsup00660
Organism: Brucella suis bv. 2 PT09143 (Prokaryotes > Bacteria > Alphaproteobacteria > Brucella)
Derived from the reference map by orthology, which does not show that the pathway is active here.
Class: Metabolism > Carbohydrate metabolism

Isoleucine biosynthesis, pyruvate => 2-oxobutanoate (module M00535, partly present):
1) Pyruvate => (R)-2-Methylmalate. Reaction R07399. No gene is listed for this step.
2) (R)-2-Methylmalate <=> 2-Methylmaleate. (R)-2-Methylmalate <=> 2-Methylmaleate + H2O (R03896, EC 4.2.1.35). Catalysed by 3-isopropylmalate/(R)-2-methylmalate dehydratase large subunit: BSPT1_I1723; 3-isopropylmalate/(R)-2-methylmalate dehydratase small subunit: BSPT1_II0823.
3) 2-Methylmaleate <=> D-erythro-3-Methylmalate. 2-Methylmaleate + H2O <=> D-erythro-3-Methylmalate (R03898, EC 4.2.1.35). Catalysed by 3-isopropylmalate/(R)-2-methylmalate dehydratase large subunit: BSPT1_I1723; 3-isopropylmalate/(R)-2-methylmalate dehydratase small subunit: BSPT1_II0823.
4) D-erythro-3-Methylmalate <=> 2-Oxobutanoate. 2-Oxobutanoate + CO2 + NADH + H+ <=> D-erythro-3-Methylmalate + NAD+ (R00994, EC 1.1.1.85). Catalysed by 3-isopropylmalate dehydrogenase: leuB (BSPT1_II0831).

Further reactions:
Pyruvate => (S)-2-Acetolactate. (S)-2-Acetolactate + CO2 <=> 2 Pyruvate (R00226, EC 2.2.1.6). Catalysed by acetolactate synthase I/II/III large subunit: ilvB (BSPT1_I1420), BSPT1_II0891; acetolactate synthase I/III small subunit: BSPT1_I1419.
Itaconate <=> Itaconyl-CoA. ATP + Itaconate + CoA <=> ADP + Orthophosphate + Itaconyl-CoA (R02404, EC 6.2.1.5). Catalysed by succinyl-CoA synthetase alpha subunit: BSPT1_I1743; succinyl-CoA synthetase beta subunit: BSPT1_I1744.
Itaconyl-CoA <=> Itaconate. Succinyl-CoA + Itaconate <=> Succinate + Itaconyl-CoA (R02407, EC 2.8.3.-). Catalysed by itaconate CoA-transferase: BSPT1_II0127.
(S)-2-Methylmalate <=> (3S)-Citramalyl-CoA. Succinyl-CoA + (S)-2-Methylmalate <=> Succinate + (3S)-Citramalyl-CoA (R03154, EC 2.8.3.22). Catalysed by itaconate CoA-transferase: BSPT1_II0127.
